One subsystem of AGORA2 Staphylococcus aureus M1068, a genome-scale metabolic model of Staphylococcus aureus M1068, version 2.01: 4 reactions and 3 genes.

reaction | equation | compartment | EC | gene rule | PMID
Aminobutyraldehyde Dehydrogenase | 4-Aminobutanal + H2O + NAD+ -> 4-Aminobutanoate + 2 H+ + NADH | cytosol | 1.2.1.-, 1.2.1.19, 1.2.1.3 | WW1_RS13460 or WW1_RS14365 | -
4-Aminobutyraldehyde:nad[c]+ oxidoreductase | 4-Aminobutanal + H2O + NADP+ <-> 4-Aminobutanoate + 2 H+ + NADPH | cytosol | 1.2.1.3 | WW1_RS13460 or WW1_RS14365 | -
Aspartate 1-Decarboxylase | L-aspartate + H+ -> beta-alanine + CO2 | cytosol | 4.1.1.11, 4.1.1.15 | 1169263.3.2511.peg | -
Beta-Aminopropion Aldehyde:NAD+ Oxidoreductase | beta-Aminopropion aldehyde + H2O + NAD+ -> beta-alanine + 2 H+ + NADH | cytosol | - | WW1_RS14365 or WW1_RS13460 | -

Subsystem: Beta-alanine metabolism